One subsystem of 1407462.3 (emmamglass/PATHGENN), a genome-scale metabolic model of Helicobacter pylori BM012A: 10 reactions and 7 genes.
The model file names no subsystems; reactions are grouped by the subsystem or pathway that their identifiers have in BiGG, VMH, KEGG or MetaCyc, so a group may be only a fragment of its pathway.
The model names genes by KEGG entries, such as heb:U063_1165. These are probably homologs, not this organism's own genes.

1. ATP:pantothenate 4'-phosphotransferase, EC 2.7.1.33, 2.7.1.34
   Pantetheine + ATP <-> Phosphopantetheine + ADP + H+  (cytosol)
   Genes: heb:U063_1165

2. Pantetheine-Phosphate Adenylyltransferase, EC 2.7.7.3
   ATP + Phosphopantetheine -> PPi + Dephospho-CoA  (cytosol)
   Genes: heb:U063_1497

3. Dephospho-Coa Kinase, EC 2.7.1.24
   Dephospho-CoA + ATP -> ADP + CoA + H+  (cytosol)
   Genes: heb:U063_1135

4. ATP:pantothenate 4'-phosphotransferase, EC 2.7.1.33
   ATP + PAN <-> 4-phosphopantothenate + ADP + H+  (cytosol)
   Genes: heb:U063_1165

5. (R)-4'-Phosphopantothenate:L-Cysteine Ligase, EC 6.3.2.5
   4-phosphopantothenate + CTP + L-Cysteine -> PPi + CMP + 2 H+ + (R)-4'-Phosphopantothenoyl-L-cysteine  (cytosol)
   Genes: heb:U063_1145

6. ATP:pantothenate 4'-phosphotransferase, EC 2.7.1.33
   N-Pantothenoylcysteine + ATP <-> (R)-4'-Phosphopantothenoyl-L-cysteine + ADP + H+  (cytosol)
   Genes: heb:U063_1165

7. N-[(R)-4'-Phosphopantothenoyl]-L-cysteine carboxy-lyase, EC 4.1.1.36
   (R)-4'-Phosphopantothenoyl-L-cysteine + H+ -> CO2 + Phosphopantetheine  (cytosol)
   Genes: heb:U063_1145

8. 2,3-Dihydroxy-3-Methylbutanoate:Nadp+ Oxidoreductase (Isomerizing), EC 1.1.1.86
   ALCTT + NADPH + H+ <-> 2,3-Dihydroxy-isovalerate + NADP  (cytosol)
   Genes: heb:U063_0673

9. CoA:apo-[acyl-carrier-protein] pantetheinephosphotransferase, EC 2.7.8.-, 2.7.8.7
   apo-ACP + CoA <-> Adenosine 3-5-bisphosphate + ACP  (cytosol)
   Genes: heb:U063_1112

10. 3-CH3-2-OXOBUTANOATE-OH-CH3-XFER-RXN, EC 2.1.2.11
   3-Methyl-2-oxobutanoate + H2O + 5-10-Methylenetetrahydrofolate <-> 2-Dehydropantoate + Tetrahydrofolate  (cytosol)
   Genes: heb:U063_1262

Genes: heb:U063_1135, heb:U063_1165, heb:U063_1497, heb:U063_0673, heb:U063_1112, heb:U063_1145, heb:U063_1262

Subsystem: Pantothenate and CoA biosynthesis